Amino Acid Metabolism in Achromobacter xylosoxidans
Subsystem of Achromobacter xylosoxidans GCF_001654705.1 (cristalzucsd/Achromobacter_xylosoxidans), a genome-scale metabolic model of Achromobacter xylosoxidans. It holds 4 reactions.
The model file names no subsystems; reactions are grouped by the subsystem or pathway that their identifiers have in BiGG, VMH, KEGG or MetaCyc, so a group may be only a fragment of its pathway.

reaction | equation | compartment | EC | gene rule | PMID
AMPEP8: Aminopeptidase | H2O + Gly glu L <-> L-Glutamate + Glycine | cytoplasm | - | - | -
AMPEP12: Aminopeptidase | H2O + Gly asn L <-> Glycine + L-Asparagine | cytoplasm | - | - | -
AMPEP11: Aminopeptidase | H2O + Gly pro L -> Glycine + L-Proline | cytoplasm | - | - | -
AMPEP13: Aminopeptidase | H2O + Ala L asp L <-> L-Aspartate + L-Alanine | cytoplasm | - | - | -